Path2Models BMID000000141568: Glycerophospholipid metabolism
Organism: Gluconacetobacter diazotrophicus (strain ATCC 49037 / DSM 5601 / PAl5)
27 reactions and 39 genes.
The model assigns no subsystems; reactions are grouped by the KEGG pathway of their KEGG reaction, so a group may be only a fragment of its pathway. Arrows are two-way because the pipeline did not curate directions.

1. CDP-diacylglycerol:L-serine 3-phosphatidyltransferase, EC 2.7.8.8
   H(+) + CMP + 3-sn-phosphatidyl-L-serine <=> a CDP-diacylglycerol + L-serine  (intracellular)
   Genes: GDI_3309 or MetaCyc_GJPS_637_MONOMER or MetaCyc_GJPS_3368_MONOMER

2. CTP:phosphatidate cytidyltransferase, EC 2.7.7.41
   H(+) + diphosphate(3-) + a CDP-diacylglycerol <=> H(+) + a 1,2-diacylglycerol-3-phosphate + CTP(3-)  (intracellular)
   Genes: GDI_2148 or MetaCyc_GJPS_2187_MONOMER

3. acyl-CoA:1-acyl-sn-glycerol-3-phosphate 2-O-acyltransferase, EC 2.3.1.51
   a 1,2-diacylglycerol-3-phosphate + CoA <=> 1-acyl-sn-glycerol 3-phosphate + acyl-CoA  (intracellular)
   Genes: GDI_0838 or GDI_3298 or MetaCyc_GJPS_849_MONOMER

4. acyl-CoA:sn-glycerol-3-phosphate 1-O-acyltransferase, EC 2.3.1.15
   CoA + 1-acyl-sn-glycerol 3-phosphate <=> acyl-CoA + sn-glycerol 3-phosphate(2-)  (intracellular)
   Genes: GDI_0047 or GDI_3076 or MetaCyc_GJPS_3130_MONOMER

5. Phosphatidylglycerol cholinephosphohydrolase, EC 3.1.4.3
   H2O + sn-glycerol 3-phosphate(2-) <=> H(+) + 1,2-diacyl-sn-glycerol + sn-glycerol 3-phosphate(2-)  (intracellular)
   Genes: GDI_2475 or GDI_2477

6. Phosphatidylcholine cholinephosphohydrolase, EC 3.1.4.3
   H(+) + choline phosphate + 1,2-diacyl-sn-glycerol <=> a 1,2-diacyl-sn-glycero-3-phosphocholine + H2O  (intracellular)
   Genes: GDI_2475 or GDI_2477 or MetaCyc_GJPS_2516_MONOMER

7. S-Adenosyl-L-methionine:phosphatidyl-N-dimethylethanolamine N-methyltransferase, EC 2.1.1.16, 2.1.1.71
   H(+) + a 1,2-diacyl-sn-glycero-3-phosphocholine + S-adenosyl-L-homocysteine <=> S-adenosyl-L-methionine + phosphatidyl-N,N-dimethylethanolamine  (intracellular)
   Genes: GDI_2102 or MetaCyc_GJPS_2139_MONOMER

8. S-Adenosyl-L-methionine:phosphatidyl-N-methylethanolamine N-methyltransferase, EC 2.1.1.16, 2.1.1.71
   H(+) + S-adenosyl-L-homocysteine + phosphatidyl-N,N-dimethylethanolamine <=> S-adenosyl-L-methionine + phosphatidyl-N-methylethanolamine  (intracellular)
   Genes: GDI_2102 or MetaCyc_GJPS_2139_MONOMER

9. S-Adenosyl-L-methionine:phosphatidylethanolamine N-methyltransferase, EC 2.1.1.17
   H(+) + S-adenosyl-L-homocysteine + phosphatidyl-N-methylethanolamine <=> S-adenosyl-L-methionine + sn-glycero-3-phosphoethanolamine zwitterion  (intracellular)
   Genes: GDI_2102 or MetaCyc_GJPS_2139_MONOMER

10. sn-Glycero-3-phosphoethanolamine glycerophosphohydrolase, EC 3.1.4.2, 3.1.4.46
   H2O + sn-glycero-3-phosphoethanolamine zwitterion <=> H(+) + ethanolamine + sn-glycerol 3-phosphate(2-)  (intracellular)
   Genes: GDI_3757

11. ethanolamine ammonia-lyase (acetaldehyde-forming), EC 4.3.1.7
   NH4(+) + acetaldehyde <=> ethanolamine  (intracellular)
   Genes: GDI_0306 or GDI_0310 or MetaCyc_GJPS_312_MONOMER or MetaCyc_GJPS_316_MONOMER

12. L-1-phosphatidylethanolamine:L-serine phosphatidyltransferase, EC 2.7.8.29
   ethanolamine + 3-sn-phosphatidyl-L-serine <=> sn-glycero-3-phosphoethanolamine zwitterion + L-serine  (intracellular)
   Genes: GDI_3308

13. Phosphatidylethanolamine ethanolaminephosphohydrolase, EC 3.1.4.3
   H2O + sn-glycero-3-phosphoethanolamine zwitterion <=> phosphoethanolamine + 1,2-diacyl-sn-glycerol  (intracellular)
   Genes: GDI_2475 or GDI_2477

14. ATP:1,2-diacylglycerol 3-phosphotransferase, EC 2.7.1.107
   H(+) + a 1,2-diacylglycerol-3-phosphate + ADP <=> ATP + 1,2-diacyl-sn-glycerol  (intracellular)
   Genes: MetaCyc_GJPS_1184_MONOMER or MetaCyc_GJPS_2977_MONOMER

15. Phsophatidyl-L-serine carboxy-lyase, EC 4.1.1.65
   H(+) + 3-sn-phosphatidyl-L-serine <=> CO(2) + sn-glycero-3-phosphoethanolamine zwitterion  (intracellular)
   Genes: GDI_3308 or MetaCyc_GJPS_3367_MONOMER

16. sn-Glycerol-3-phosphate:NAD+ 2-oxidoreductase, EC 1.1.1.261, 1.1.1.8, 1.1.1.94
   H(+) + NADH(2-) + glycerone phosphate <=> sn-glycerol 3-phosphate(2-) + NAD(+)  (intracellular)
   Genes: GDI_2073 or MetaCyc_GJPS_269_MONOMER or MetaCyc_GJPS_1783_MONOMER

17. sn-Glycerol-3-phosphate:NADP+ 2-oxidoreductase, EC 1.1.1.261, 1.1.1.94
   H(+) + NADPH + glycerone phosphate <=> NADP(+) + sn-glycerol 3-phosphate(2-)  (intracellular)
   Genes: GDI_2073 or MetaCyc_GJPS_269_MONOMER or MetaCyc_GJPS_1783_MONOMER or MetaCyc_GJPS_2110_MONOMER

18. sn-Glycerol-3-phosphate:(acceptor) 2-oxidoreductase, EC 1.1.5.3, 1.1.99.5
   H(+) + sn-glycerol 3-phosphate(2-) + FAD <=> H(+) + FADH2 + glycerone phosphate  (intracellular)
   Genes: GDI_0262 or GDI_1751

19. Phosphatidylglycerophosphate phosphohydrolase, EC 3.1.3.27
   H2O + 3-(3-sn-phosphatidyl)-sn-glycerol 1-phosphate <=> sn-glycerol 3-phosphate(2-) + phosphate  (intracellular)
   Genes: GDI_1951 or MetaCyc_GJPS_1988_MONOMER

20. sn-Glycero-3-phosphocholine glycerophosphohydrolase, EC 3.1.4.2, 3.1.4.46
   H2O + L-alpha-glycerophosphocholine <=> H(+) + sn-glycerol 3-phosphate(2-) + choline  (intracellular)
   Genes: GDI_3757

21. Phosphatidylcholine phosphatidohydrolase, EC 3.1.4.4
   H(+) + a 1,2-diacylglycerol-3-phosphate + choline <=> a 1,2-diacyl-sn-glycero-3-phosphocholine + H2O  (intracellular)

22. Phosphatidylcholine 1-acylhydrolase, EC 3.1.1.32
   H(+) + 2-acylglycerophosphocholine + fatty acid anion <=> H(+) + a 1,2-diacyl-sn-glycero-3-phosphocholine + H2O  (intracellular)

23. Phosphatidylcholine 2-acylhydrolase, EC 3.1.1.4
   H(+) + fatty acid anion + 1-acylglycerophosphocholine <=> H(+) + a 1,2-diacyl-sn-glycero-3-phosphocholine + H2O  (intracellular)

24. CDP-diacylglycerol:sn-glycerol-3-phosphate 3-phosphatidyltransferase, EC 2.7.8.5
   H(+) + CMP + 3-(3-sn-phosphatidyl)-sn-glycerol 1-phosphate <=> a CDP-diacylglycerol + sn-glycerol 3-phosphate(2-)  (intracellular)
   Genes: GDI_1819 or MetaCyc_GJPS_1853_MONOMER

25. CDP-diacylglycerol phosphatidylhydrolase, EC 3.6.1.26
   H2O + a CDP-diacylglycerol <=> 2 H(+) + a 1,2-diacylglycerol-3-phosphate + CMP  (intracellular)
   Genes: GDI_2008 or MetaCyc_GJPS_2045_MONOMER

26. CDP-diacylglycerol:phosphatidylglycerol 3-phosphatidyltransferase, EC 2.7.8.-, 2.7.8.5
   H(+) + CMP + a cardiolipin <=> a CDP-diacylglycerol + sn-glycerol 3-phosphate(2-)  (intracellular)
   Genes: GDI_1965 or MetaCyc_GJPS_2002_MONOMER

27. R07390, EC 2.7.8.-
   alditol + a cardiolipin <=> 2 sn-glycerol 3-phosphate(2-)  (intracellular)
   Genes: GDI_1965 or MetaCyc_GJPS_2002_MONOMER

Genes: GDI_3309, MetaCyc_GJPS_637_MONOMER, MetaCyc_GJPS_3368_MONOMER, GDI_0838, GDI_3298, MetaCyc_GJPS_849_MONOMER, GDI_0047, GDI_3076, MetaCyc_GJPS_3130_MONOMER, GDI_2475, GDI_2477, MetaCyc_GJPS_2516_MONOMER, GDI_3757, GDI_2073, MetaCyc_GJPS_269_MONOMER, MetaCyc_GJPS_1783_MONOMER, MetaCyc_GJPS_2110_MONOMER, GDI_0262, GDI_1751, GDI_0306, GDI_0310, MetaCyc_GJPS_312_MONOMER, MetaCyc_GJPS_316_MONOMER, GDI_1951, MetaCyc_GJPS_1988_MONOMER, GDI_2148, MetaCyc_GJPS_2187_MONOMER, GDI_3308, MetaCyc_GJPS_3367_MONOMER, GDI_2102, MetaCyc_GJPS_2139_MONOMER, GDI_2008, MetaCyc_GJPS_2045_MONOMER, GDI_1819, MetaCyc_GJPS_1853_MONOMER, GDI_1965, MetaCyc_GJPS_2002_MONOMER, MetaCyc_GJPS_1184_MONOMER, MetaCyc_GJPS_2977_MONOMER